Nitrogen cycle - Burkholderia savannae
KEGG pathway bsav01310
Organism: Burkholderia savannae (Prokaryotes > Bacteria > Betaproteobacteria > Burkholderia)
The steps and any description are KEGG's general ones. This genome's genes are matched to them by orthology.
Class: Pathway map

This map is essentially the same as map00910 Nitrogen metabolism, but an emphasis here is how chemical compounds are transformed as a biogeochemical cycle and how different microorganisms are involved in specific transformation processes represented by KEGG module M numbers. They include: nitrogen fixation of converting atmospheric nitrogen to ammonia by diazotrophs, such as Rhizobium and Klebsiella, nitrification or oxidation of ammonia to nitrite and nitrate by denitrifying bacteria, such as Nitrosospira, denitrification or reduction of nitrate ultimately to molecular nitrogen by denitrifying bacteria, such as Pseudomonas, dissimilatory nitrate reduction from nitrate to ammonia by many bacteria including Enterobacteria, and annamox or anaerobic ammonium oxidation for conversion of nitrite and ammonium ion directly to molecular nitrogen by certain Planctomycetota. In the nitrogen cycle, eukaryotes are involved only in the energy-consuming assimilatory nitrate reduction. More details of organism groups responsible for each transformation step can be viewed from Taxonomy mapping.

## Dissimilatory nitrate reduction, nitrate => ammonia (module M00530, complete in this genome)
(1) Nitrate => Nitrite. Nitrite + Acceptor + H2O <=> Nitrate + Reduced acceptor (R00798, EC 1.7.99.-). Catalysed by nitrate reductase / nitrite oxidoreductase, alpha subunit: narZ (WS86_07020), narZ (WS86_24840); nitrate reductase / nitrite oxidoreductase, beta subunit: narH (WS86_07015), narH (WS86_24835); assimilatory nitrate reductase catalytic subunit: WS86_16315; nitrate reductase gamma subunit: WS86_07005, WS86_24825. Alternatively: Nitrate + Hydroquinone <=> Nitrite + Quinone + H2O (R09497, EC 1.7.5.1). Catalysed by nitrate reductase / nitrite oxidoreductase, alpha subunit: narZ; nitrate reductase / nitrite oxidoreductase, beta subunit: narH; nitrate reductase gamma subunit: WS86_07005, WS86_24825.
(2) Nitrite => Ammonia. Ammonia + 3 NAD+ + 2 H2O <=> Nitrite + 3 NADH + 3 H+ (R00787, EC 1.7.1.15, 1.7.1.4). Catalysed by nitrite reductase (NADH) large subunit: WS86_25330; nitrite reductase (NADH) small subunit: WS86_25325; nitrite reductase [NAD(P)H] small subunit: WS86_16310; nitrite reductase [NAD(P)H] large subunit: WS86_16305.

## Denitrification, nitrate => nitrogen (module M00529, partly present)
(1) Nitrate => Nitrite. Reaction R00798 (narZ, narH, WS86_16315, WS86_07005, WS86_24825), as in step 1 of module M00530.
(2) Nitrite => Nitric oxide. Nitric oxide + H2O + Ferricytochrome c <=> Nitrite + Ferrocytochrome c + H+ (R00783, EC 1.7.2.1). Catalysed by nitrite reductase (NO-forming): WS86_26580. Alternatively: Nitric oxide + H2O + Oxidized azurin <=> Nitrite + Reduced azurin + H+ (R00785, EC 1.7.2.1). Catalysed by nitrite reductase (NO-forming): WS86_26580.
(3) Nitric oxide => Nitrous oxide. 2 Nitric oxide + 2 Ferrocytochrome c + 2 H+ <=> Nitrous oxide + 2 Ferricytochrome c + H2O (R00294, EC 1.7.2.5). Catalysed by nitric oxide reductase subunit B: WS86_06740.
(4) Nitrous oxide => Nitrogen. Nitrogen + 2 Ferricytochrome c + H2O <=> Nitrous oxide + 2 Ferrocytochrome c + 2 H+ (R02804, EC 1.7.2.4). Catalysed by nitrous-oxide reductase: WS86_09345.

## Modules complete in this genome
Assimilatory nitrate reduction, nitrate => ammonia (M00531)
Dissimilatory nitrate reduction, nitrate => ammonia (M00530)
